Reactions with no subsystem in Clostridium acetobutylicum ATCC 824 (part 5 of 5)
Subsystem of Published model iCac802, a genome-scale metabolic model of Clostridium acetobutylicum ATCC 824. It holds 1203 reactions and 665 genes.

- ATP + Sedoheptulose7-phosphate → ADP + Sedoheptulose 1,7-bisphosphate in the cytoplasm. R0145, encoded by CAC0517.
- 3 H2O + GTP → PPi + Formate + H+ + 2,5-Diamino-6-(5'-phosphoribosylamino)-4-pyrimidineone in the cytoplasm. R0176, encoded by CAC0592.
- H2O + H+ + 2,5-Diamino-6-(5'-phosphoribosylamino)-4-pyrimidineone → NH3 + 5-Amino-6--5-phosphoribosylaminouracil in the cytoplasm. R0171, encoded by CAC0590.
- ATP → PPi + cAMP in the cytoplasm. R0185, encoded by CAC0650.
- D-Galacturonate ⇌ D-Tagaturonate in the cytoplasm. R0228, encoded by CAC0692.
- NAD + D-Altronate ⇌ NADH + H+ + D-Tagaturonate in the cytoplasm. R0232, encoded by CAC0695.
- Glucuronate ⇌ D-Fructuronate in the cytoplasm. R0229, encoded by CAC0692.
- NAD + D-Mannonate ⇌ NADH + H+ + D-Fructuronate in the cytoplasm. R0428, encoded by CAC1331.
- D-Altronate → H2O + 2-keto-3-deoxygluconate in the cytoplasm. R0234, encoded by CAC0696.
- NAD + 2-keto-3-deoxygluconate ⇌ NADH + H+ + 2,5-Diketo-3-deoxy-D-gluconate in the cytoplasm. R0093, encoded by CAC0361.
- ATP + 2-keto-3-deoxygluconate → ADP + 2-Keto-3-deoxy-6-phosphogluconate in the cytoplasm. R0994, encoded by CAC2684 or CAC0395. Closed in the default model.
- GLCN ⇌ H2O + 2-keto-3-deoxygluconate in the cytoplasm. R1702, no gene assigned.
- ATP + Shikimate ⇌ ADP + 3-phosphoshikimate in the cytoplasm. R0290, encoded by CAC0898.
- H2O + O2 + Sarcosine → H2O2 + Glycine + Formaldehyde in the cytoplasm. R0293, encoded by CAC0905.
- NADP + L-Homoserine → NADPH + H+ + L-Aspartate4-semialdehyde in the cytoplasm. R0359, encoded by CAC0998. Closed in the default model.
- H2O + 4-(Phosphonooxy)-threonine → Phosphate + H+ + 4-Hydroxy-L-threonine in the cytoplasm. R0362, encoded by CAC0999.
- ATP + 5-Formyltetrahydrofolate → ADP + Phosphate + 5-10-Methenyltetrahydrofolate in the cytoplasm. R0391, encoded by CAC1090. Closed in the default model.
- ATP + L-Homoserine ⇌ ADP + O-Phospho-L-homoserine in the cytoplasm. R0402, encoded by CAC1235.
- H2O + O-Phospho-L-homoserine → Phosphate + H+ + L-Threonine in the cytoplasm. R0363, encoded by CAC0999.
- ATP + Nicotinamide ribonucleotide → NAD + PPi in the cytoplasm. R0405, no gene assigned.
- → RNA transcription in the cytoplasm. R0422, encoded by CAC1300 and CAC3142 and CAC3143 and CAC2233 and CAC1758 and CAC1748 and CAC1799 and CAC3738 and CAC3104 and CAC0700. Closed in the default model.
- D-Mannonate → H2O + 2-keto-3-deoxygluconate in the cytoplasm. R0430, encoded by CAC1332.
- ATP + PM ⇌ ADP + Pyridoxamine phosphate in the cytoplasm. R0566, encoded by CAC1622.
- ATP + Pyridoxol ⇌ ADP + Pyridoxine phosphate in the cytoplasm. R0567, encoded by CAC1622.
- Succinyl-CoA + L-Homoserine → CoA + O-Succinyl-L-homoserine in the cytoplasm. R0676, encoded by CAC1825.
- ATP + dCMP → ADP + dCDP in the cytoplasm. R0688, encoded by CAC1848. Closed in the default model.
- NADP + L-Lyxitol ⇌ NADPH + H+ + L-Arabinose in the cytoplasm. R0692, encoded by CAC1958.
- L-Arabinose ⇌ L-Ribulose in the cytoplasm. R0437, encoded by CAC1342 or CAC1346.
- ATP + L-Ribulose ⇌ ADP + L-ribulose-5-phosphate in the cytoplasm. R0441, encoded by CAC1344.
- 2 H2O + Arabinan ⇌ 3 L-Arabinose in the cytoplasm. R1278, encoded by CAC3436.
- H2O + dCMP → Phosphate + H+ + Deoxycytidine in the cytoplasm. R0695, encoded by CAC1963 or CAC0353. Closed in the default model.
- H2O + H+ + Deoxycytidine → NH3 + Deoxyuridine in the cytoplasm. R0536, encoded by CAC1544 or CAC2609. Closed in the default model.
- H2O + AMP → Phosphate + H+ + Adenosine in the cytoplasm. R0699, encoded by CAC1963 or CAC0353. Closed in the default model.
- H2O + Nicotinamide ribonucleotide → Phosphate + H+ + N-Ribosylnicotinamide in the cytoplasm. R0702, encoded by CAC1963 or CAC0353. Closed in the default model.
- H2O + CMP → Phosphate + H+ + Cytidine in the cytoplasm. R0704, encoded by CAC1963 or CAC0353. Closed in the default model.
- GTP + Cytidine → GDP + CMP in the cytoplasm. R0202, encoded by CAC0672.
- ATP + Cytidine → ADP + CMP in the cytoplasm. R0206, encoded by CAC0672. Closed in the default model.
- H2O + H+ + Cytidine → NH3 + Uridine in the cytoplasm. R0537, encoded by CAC1544 or CAC2609. Closed in the default model.
- Phosphate + H+ + Cytidine → Cytosine + Ribose 1-phosphate in the cytoplasm. R0541, encoded by CAC1546. Closed in the default model.
- H2O + H+ + Cytosine → NH3 + Uracil in the cytoplasm. R1468, no gene assigned.
- (S)-Hydroxyhexanoyl-CoA ⇌ H2O + (2E)-Hexenoyl-CoA in the cytoplasm. R0733, encoded by CAC2012 or CAC2016.
- FAD + Hexanoyl-CoA ⇌ FADH2 + (2E)-Hexenoyl-CoA in the cytoplasm. R1766, no gene assigned.
- (S)-Hydroxydecanoyl-CoA ⇌ H2O + (2E)-Decenoyl-CoA in the cytoplasm. R0734, encoded by CAC2012 or CAC2016.
- FAD + Decanoyl-CoA ⇌ FADH2 + (2E)-Decenoyl-CoA in the cytoplasm. R1768, no gene assigned.
- 2-methyl-3-hydroxy-butyryl-CoA ⇌ H2O + Tiglyl-CoA in the cytoplasm. R0738, encoded by CAC2012 or CAC2016.
- (S)-3-Hydroxydodecanoyl-CoA ⇌ H2O + (2E)-Dodecenoyl-CoA in the cytoplasm. R0740, encoded by CAC2012 or CAC2016.
- FAD + Lauroyl-CoA ⇌ FADH2 + (2E)-Dodecenoyl-CoA in the cytoplasm. R1769, no gene assigned.
- (S)-Hydroxyoctanoyl-CoA ⇌ H2O + (2E)-Octenoyl-CoA in the cytoplasm. R0741, encoded by CAC2012 or CAC2016.
- FAD + Octanoyl-CoA ⇌ FADH2 + (2E)-Octenoyl-CoA in the cytoplasm. R1767, no gene assigned.
- ATP + NAD → NADP + ADP in the cytoplasm. R0764, encoded by CAC2075.
- H2O + gly-pro-L → Glycine + H+ + L-Proline in the cytoplasm. R0785, encoded by CAC2095 or CAC3111.
- NADP + L-Proline → NADPH + H+ + 1-Pyrroline-5-carboxylate in the cytoplasm. R1235, encoded by CAC3252. Closed in the default model.
- H2O + PPi → 2 Phosphate + 2 H+ in the cytoplasm. R0814, encoded by CAC2138. Closed in the default model.
- H2O + phosphoserine → Phosphate + L-Serine + H+ in the cytoplasm. R0820, encoded by CAC2227 or CAC0263.
- H2O + 3-Lysolecithin → Glycerophosphocholine + cpde0001 in the cytoplasm. R0835, encoded by CAC2246. Closed in the default model.
- ATP + GTP ⇌ AMP + Guanosine 5'-triphosphate,3'-diphosphate in the cytoplasm. R0844, encoded by CAC2274.
- H2O + Guanosine 5'-triphosphate,3'-diphosphate → Phosphate + H+ + Guanosine 3',5'-bis(diphosphate) in the cytoplasm. R1514, no gene assigned.
- ATP + H+ + L-Valine + tRNA(Val) ⇌ PPi + AMP + L-Valyl-tRNA(Val) in the cytoplasm. R0906, encoded by CAC2399.
- 2 O2- → O2 + H2O2 in the cytoplasm. R0931, encoded by CAC2567.
- O2 + S-Dihydroorotate → H2O2 + Orotate in the cytoplasm. R0976, encoded by CAC2650 and CAC2651.
- S-Dihydroorotate + Ubiquinone-8 → Orotate + Ubiquinol-8 in the cytoplasm. R0978, encoded by CAC2650 and CAC2651.
- Phosphate + H+ + Maltose → D-Glucose + beta-D-Glucose 1-phosphate in the cytoplasm. R0997, encoded by CAC2685.
- NADP + (S)-3-Hydroxybutyryl-CoA → NADPH + H+ + Acetoacetyl-CoA in the cytoplasm. R1006, encoded by CAC2708. Closed in the default model.
- NAD + 3-Hydroxyisobutyrate ⇌ NADH + H+ + 3-Oxo-2-methylpropanoate in the cytoplasm. R1007, encoded by CAC2708.
- NAD + (3S)-3-Hydroxyadipyl-CoA ⇌ NADH + H+ + 3-Oxoadipyl-CoA in the cytoplasm. R1012, encoded by CAC2708.
- O2 + 2 Isobutyryl-CoA → 2 H2O + 2 Methacrylyl-CoA in the cytoplasm. R1018, encoded by CAC2711.
- H2O + Methacrylyl-CoA ⇌ (S)-3-Hydroxyisobutyryl-CoA in the cytoplasm. R0735, encoded by CAC2012 or CAC2016.
- O2 + 2 2-Methylbutyryl-CoA → 2 H2O + 2 Tiglyl-CoA in the cytoplasm. R1019, encoded by CAC2711.
- H2O + L-histidinol-phosphate → Phosphate + H+ + L-Histidinol in the cytoplasm. R1025, encoded by CAC2727.
- NAD + L-Histidinol ⇌ NADH + H+ + L-Histidinal in the cytoplasm. R0304, encoded by CAC0937.
- H2O + 2 NAD + L-Histidinal → 2 NADH + H+ + L-Histidine in the cytoplasm. R0301, encoded by CAC0937. Closed in the default model.
- H2O + H+ + dCMP → NH3 + dUMP in the cytoplasm. R1068, encoded by CAC2876.
- ATP + 2 H+ + Selenomethionine + tRNA(Met) ⇌ PPi + AMP + Selenomethionyl-tRNA(Met) in the cytoplasm. R1128, encoded by CAC2991.
- ATP + H+ + L-Isoleucine + tRNA(Ile) ⇌ PPi + AMP + L-Isoleucyl-tRNA(Ile) in the cytoplasm. R1145, encoded by CAC3038.
- H2O + D-Glycero-D-manno-heptose1-7-bisphosphate ⇌ Phosphate + H+ + D-Glycero-D-manno-heptose1-phosphate in the cytoplasm. R1146, encoded by CAC3053.
- Tartrate → H2O + Oxaloacetate in the cytoplasm. R1152, encoded by CAC3090 and CAC3091.
- ATP + Toxopyrimidine ⇌ ADP + 4-Amino-5-phosphomethyl-2-methylpyrimidine in the cytoplasm. R1159, encoded by CAC3095.
- ATP + 4-Amino-5-phosphomethyl-2-methylpyrimidine ⇌ ADP + 4-Amino-2-methyl-5-diphosphomethylpyrimidine in the cytoplasm. R1160, encoded by CAC3095.
- ATP + AMP ⇌ 2 ADP in the cytoplasm. R1167, encoded by CAC3112.
- 2,3-Dihydroxy-3-methylvalerate → H2O + 3MOP in the cytoplasm. R1194, encoded by CAC3170 and CAC3604.
- NAD + 3-Isopropylmalate ⇌ NADH + H+ + 2-isopropyl-3-oxosuccinate in the cytoplasm. R1197, encoded by CAC3171.
- H+ + 2-isopropyl-3-oxosuccinate → CO2 + 4MOP in the cytoplasm. R1666, no gene assigned.
- → Protein biosynthesis in the cytoplasm. R1207, encoded by (CAC3197 and CAC3139 and CAC3140 and CAC2356 and CAC2357 and CAC2359 and CAC2360 and CAC3260 and CAC2888 and CAC2362 and CAC0626 and CAC1787 and CAC0646 and CAC1288 and CAC3564 and CAC0637 and CAC3204 and CAC1723 and N/A [N_FLASHA] and CAC1733 and CAC1745 and CAC0017 and CAC3722 and CAC3724 and CAC3038 and CAC2991 and CAC3177 and CAC3178 and CAC1478 and CAC3145 and CAC3146 and CAC3147 and CAC2740 and CAC1678 and CAC0990 and CAC2399 and CAC3097 and CAC3098 and CAC1807 and CAC1274 and CAC3717 and CAC1759 and CAC1041 and CAC3151 and CAC1755 and CAC3114 and CAC3115 and CAC3116 and CAC3117 and CAC3118 and CAC3119 and CAC3120 and CAC3121 and CAC3122 and CAC3123 and CAC3124 and CAC3125 and CAC3126 and CAC3127 and CAC3128 and CAC3129 and CAC3130 and CAC3131 and CAC3132 and CAC3133 and CAC3134 and CAC1257 and CAC1259) or (CAC3197 and CAC3139 and CAC3140 and CAC2356 and CAC2357 and CAC2359 and CAC2360 and CAC3260 and CAC2888 and CAC2362 and CAC0626 and CAC1787 and CAC0646 and CAC1288 and CAC3564 and CAC0780 and CAC3204 and CAC1723 and N/A [N_FLASHA] and CAC1733 and CAC1745 and CAC0017 and CAC3722 and CAC3724 and CAC3038 and CAC2991 and CAC3177 and CAC3178 and CAC1478 and CAC3145 and CAC3146 and CAC3147 and CAC2740 and CAC1678 and CAC0990 and CAC2399 and CAC3097 and CAC3098 and CAC1807 and CAC1274 and CAC3717 and CAC1759 and CAC1041 and CAC3151 and CAC1755 and CAC3114 and CAC3115 and CAC3116 and CAC3117 and CAC3118 and CAC3119 and CAC3120 and CAC3121 and CAC3122 and CAC3123 and CAC3124 and CAC3125 and CAC3126 and CAC3127 and CAC3128 and CAC3129 and CAC3130 and CAC3131 and CAC3132 and CAC3133 and CAC3134 and CAC1257 and CAC1259) or (CAC3197 and CAC3139 and CAC3140 and CAC2356 and CAC2357 and CAC2359 and CAC2360 and CAC3260 and CAC2888 and CAC2362 and CAC0626 and CAC1787 and CAC0646 and CAC1288 and CAC3564 and CAC0637 and CAC3204 and CAC1723 and N/A [N_FLASHA] and CAC1733 and CAC1745 and CAC0021 and CAC3722 and CAC3724 and CAC3038 and CAC2991 and CAC3177 and CAC3178 and CAC1478 and CAC3145 and CAC3146 and CAC3147 and CAC2740 and CAC1678 and CAC0990 and CAC2399 and CAC3097 and CAC3098 and CAC1807 and CAC1274 and CAC3717 and CAC1759 and CAC1041 and CAC3151 and CAC1755 and CAC3114 and CAC3115 and CAC3116 and CAC3117 and CAC3118 and CAC3119 and CAC3120 and CAC3121 and CAC3122 and CAC3123 and CAC3124 and CAC3125 and CAC3126 and CAC3127 and CAC3128 and CAC3129 and CAC3130 and CAC3131 and CAC3132 and CAC3133 and CAC3134 and CAC1257 and CAC1259) or (CAC3197 and CAC3139 and CAC3140 and CAC2356 and CAC2357 and CAC2359 and CAC2360 and CAC3260 and CAC2888 and CAC2362 and CAC0626 and CAC1787 and CAC0646 and CAC1288 and CAC3564 and CAC0780 and CAC3204 and CAC1723 and N/A [N_FLASHA] and CAC1733 and CAC1745 and CAC0021 and CAC3722 and CAC3724 and CAC3038 and CAC2991 and CAC3177 and CAC3178 and CAC1478 and CAC3145 and CAC3146 and CAC3147 and CAC2740 and CAC1678 and CAC0990 and CAC2399 and CAC3097 and CAC3098 and CAC1807 and CAC1274 and CAC3717 and CAC1759 and CAC1041 and CAC3151 and CAC1755 and CAC3114 and CAC3115 and CAC3116 and CAC3117 and CAC3118 and CAC3119 and CAC3120 and CAC3121 and CAC3122 and CAC3123 and CAC3124 and CAC3125 and CAC3126 and CAC3127 and CAC3128 and CAC3129 and CAC3130 and CAC3131 and CAC3132 and CAC3133 and CAC3134 and CAC1257 and CAC1259) or (CAC3197 and CAC3139 and CAC3140 and CAC2356 and CAC2357 and CAC2359 and CAC2360 and CAC3260 and CAC2888 and CAC2362 and CAC0626 and CAC1787 and CAC0646 and CAC1288 and CAC3564 and CAC0637 and CAC3204 and CAC1723 and N/A [N_FLASHA] and CAC1733 and CAC1745 and CAC0017 and CAC3722 and CAC3724 and CAC3038 and CAC2991 and CAC3177 and CAC3178 and CAC1594 and CAC3145 and CAC3146 and CAC3147 and CAC2740 and CAC1678 and CAC0990 and CAC2399 and CAC3097 and CAC3098 and CAC1807 and CAC1274 and CAC3717 and CAC1759 and CAC1041 and CAC3151 and CAC1755 and CAC3114 and CAC3115 and CAC3116 and CAC3117 and CAC3118 and CAC3119 and CAC3120 and CAC3121 and CAC3122 and CAC3123 and CAC3124 and CAC3125 and CAC3126 and CAC3127 and CAC3128 and CAC3129 and CAC3130 and CAC3131 and CAC3132 and CAC3133 and CAC3134 and CAC1257 and CAC1259) or (CAC3197 and CAC3139 and CAC3140 and CAC2356 and CAC2357 and CAC2359 and CAC2360 and CAC3260 and CAC2888 and CAC2362 and CAC0626 and CAC1787 and CAC0646 and CAC1288 and CAC3564 and CAC0780 and CAC3204 and CAC1723 and N/A [N_FLASHA] and CAC1733 and CAC1745 and CAC0017 and CAC3722 and CAC3724 and CAC3038 and CAC2991 and CAC3177 and CAC3178 and CAC1594 and CAC3145 and CAC3146 and CAC3147 and CAC2740 and CAC1678 and CAC0990 and CAC2399 and CAC3097 and CAC3098 and CAC1807 and CAC1274 and CAC3717 and CAC1759 and CAC1041 and CAC3151 and CAC1755 and CAC3114 and CAC3115 and CAC3116 and CAC3117 and CAC3118 and CAC3119 and CAC3120 and CAC3121 and CAC3122 and CAC3123 and CAC3124 and CAC3125 and CAC3126 and CAC3127 and CAC3128 and CAC3129 and CAC3130 and CAC3131 and CAC3132 and CAC3133 and CAC3134 and CAC1257 and CAC1259) or (CAC3197 and CAC3139 and CAC3140 and CAC2356 and CAC2357 and CAC2359 and CAC2360 and CAC3260 and CAC2888 and CAC2362 and CAC0626 and CAC1787 and CAC0646 and CAC1288 and CAC3564 and CAC0637 and CAC3204 and CAC1723 and N/A [N_FLASHA] and CAC1733 and CAC1745 and CAC0021 and CAC3722 and CAC3724 and CAC3038 and CAC2991 and CAC3177 and CAC3178 and CAC1594 and CAC3145 and CAC3146 and CAC3147 and CAC2740 and CAC1678 and CAC0990 and CAC2399 and CAC3097 and CAC3098 and CAC1807 and CAC1274 and CAC3717 and CAC1759 and CAC1041 and CAC3151 and CAC1755 and CAC3114 and CAC3115 and CAC3116 and CAC3117 and CAC3118 and CAC3119 and CAC3120 and CAC3121 and CAC3122 and CAC3123 and CAC3124 and CAC3125 and CAC3126 and CAC3127 and CAC3128 and CAC3129 and CAC3130 and CAC3131 and CAC3132 and CAC3133 and CAC3134 and CAC1257 and CAC1259) or (CAC3197 and CAC3139 and CAC3140 and CAC2356 and CAC2357 and CAC2359 and CAC2360 and CAC3260 and CAC2888 and CAC2362 and CAC0626 and CAC1787 and CAC0646 and CAC1288 and CAC3564 and CAC0780 and CAC3204 and CAC1723 and N/A [N_FLASHA] and CAC1733 and CAC1745 and CAC0021 and CAC3722 and CAC3724 and CAC3038 and CAC2991 and CAC3177 and CAC3178 and CAC1594 and CAC3145 and CAC3146 and CAC3147 and CAC2740 and CAC1678 and CAC0990 and CAC2399 and CAC3097 and CAC3098 and CAC1807 and CAC1274 and CAC3717 and CAC1759 and CAC1041 and CAC3151 and CAC1755 and CAC3114 and CAC3115 and CAC3116 and CAC3117 and CAC3118 and CAC3119 and CAC3120 and CAC3121 and CAC3122 and CAC3123 and CAC3124 and CAC3125 and CAC3126 and CAC3127 and CAC3128 and CAC3129 and CAC3130 and CAC3131 and CAC3132 and CAC3133 and CAC3134 and CAC1257 and CAC1259) or (CAC3197 and CAC3139 and CAC3140 and CAC2356 and CAC2357 and CAC2359 and CAC2360 and CAC3260 and CAC2888 and CAC2362 and CAC0626 and CAC1787 and CAC0646 and CAC1288 and CAC3564 and CAC0637 and CAC3204 and CAC1723 and N/A [N_FLASHA] and CAC1733 and CAC1745 and CAC0017 and CAC3722 and CAC3724 and CAC3038 and CAC2991 and CAC3177 and CAC3178 and CAC3103 and CAC3105 and CAC3106 and CAC3107 and CAC3108 and CAC3145 and CAC3146 and CAC3147 and CAC2740 and CAC1678 and CAC0990 and CAC2399 and CAC3097 and CAC3098 and CAC1807 and CAC1274 and CAC3717 and CAC1759 and CAC1041 and CAC3151 and CAC1755 and CAC3114 and CAC3115 and CAC3116 and CAC3117 and CAC3118 and CAC3119 and CAC3120 and CAC3121 and CAC3122 and CAC3123 and CAC3124 and CAC3125 and CAC3126 and CAC3127 and CAC3128 and CAC3129 and CAC3130 and CAC3131 and CAC3132 and CAC3133 and CAC3134 and CAC1257 and CAC1259) or (CAC3197 and CAC3139 and CAC3140 and CAC2356 and CAC2357 and CAC2359 and CAC2360 and CAC3260 and CAC2888 and CAC2362 and CAC0626 and CAC1787 and CAC0646 and CAC1288 and CAC3564 and CAC0780 and CAC3204 and CAC1723 and N/A [N_FLASHA] and CAC1733 and CAC1745 and CAC0017 and CAC3722 and CAC3724 and CAC3038 and CAC2991 and CAC3177 and CAC3178 and CAC3103 and CAC3105 and CAC3106 and CAC3107 and CAC3108 and CAC3145 and CAC3146 and CAC3147 and CAC2740 and CAC1678 and CAC0990 and CAC2399 and CAC3097 and CAC3098 and CAC1807 and CAC1274 and CAC3717 and CAC1759 and CAC1041 and CAC3151 and CAC1755 and CAC3114 and CAC3115 and CAC3116 and CAC3117 and CAC3118 and CAC3119 and CAC3120 and CAC3121 and CAC3122 and CAC3123 and CAC3124 and CAC3125 and CAC3126 and CAC3127 and CAC3128 and CAC3129 and CAC3130 and CAC3131 and CAC3132 and CAC3133 and CAC3134 and CAC1257 and CAC1259) or (CAC3197 and CAC3139 and CAC3140 and CAC2356 and CAC2357 and CAC2359 and CAC2360 and CAC3260 and CAC2888 and CAC2362 and CAC0626 and CAC1787 and CAC0646 and CAC1288 and CAC3564 and CAC0637 and CAC3204 and CAC1723 and N/A [N_FLASHA] and CAC1733 and CAC1745 and CAC0021 and CAC3722 and CAC3724 and CAC3038 and CAC2991 and CAC3177 and CAC3178 and CAC3103 and CAC3105 and CAC3106 and CAC3107 and CAC3108 and CAC3145 and CAC3146 and CAC3147 and CAC2740 and CAC1678 and CAC0990 and CAC2399 and CAC3097 and CAC3098 and CAC1807 and CAC1274 and CAC3717 and CAC1759 and CAC1041 and CAC3151 and CAC1755 and CAC3114 and CAC3115 and CAC3116 and CAC3117 and CAC3118 and CAC3119 and CAC3120 and CAC3121 and CAC3122 and CAC3123 and CAC3124 and CAC3125 and CAC3126 and CAC3127 and CAC3128 and CAC3129 and CAC3130 and CAC3131 and CAC3132 and CAC3133 and CAC3134 and CAC1257 and CAC1259) or (CAC3197 and CAC3139 and CAC3140 and CAC2356 and CAC2357 and CAC2359 and CAC2360 and CAC3260 and CAC2888 and CAC2362 and CAC0626 and CAC1787 and CAC0646 and CAC1288 and CAC3564 and CAC0780 and CAC3204 and CAC1723 and N/A [N_FLASHA] and CAC1733 and CAC1745 and CAC0021 and CAC3722 and CAC3724 and CAC3038 and CAC2991 and CAC3177 and CAC3178 and CAC3103 and CAC3105 and CAC3106 and CAC3107 and CAC3108 and CAC3145 and CAC3146 and CAC3147 and CAC2740 and CAC1678 and CAC0990 and CAC2399 and CAC3097 and CAC3098 and CAC1807 and CAC1274 and CAC3717 and CAC1759 and CAC1041 and CAC3151 and CAC1755 and CAC3114 and CAC3115 and CAC3116 and CAC3117 and CAC3118 and CAC3119 and CAC3120 and CAC3121 and CAC3122 and CAC3123 and CAC3124 and CAC3125 and CAC3126 and CAC3127 and CAC3128 and CAC3129 and CAC3130 and CAC3131 and CAC3132 and CAC3133 and CAC3134 and CAC1257 and CAC1259). Closed in the default model.
- H2O + dITP → PPi + dIMP in the cytoplasm. R1215, encoded by CAC3212.
- H2O + XTP → PPi + XMP in the cytoplasm. R1218, encoded by CAC3212.
- H2O + GTP → PPi + GMP in the cytoplasm. R1219, encoded by CAC3212.
- H2O + ITP → PPi + IMP in the cytoplasm. R1220, encoded by CAC3212.
- NADH + H+ + 3-Hydroxy-L-1-pyrroline-5-carboxylate → NAD + trans-4-Hydroxy-L-proline in the cytoplasm. R1232, encoded by CAC3252.
- NADPH + H+ + 3-Hydroxy-L-1-pyrroline-5-carboxylate → NADP + trans-4-Hydroxy-L-proline in the cytoplasm. R1233, encoded by CAC3252.
- NADP + Sorbitol 6-phosphate ⇌ NADPH + H+ + L-Sorbose 1P in the cytoplasm. R1247, encoded by CAC3298 and CAC3299.
- NAD + Melilotate ⇌ NADH + H+ + trans-2-Hydroxycinnamate in the cytoplasm. R1265, encoded by CAC3371.
- NAD + S-(Hydroxymethyl)glutathione ⇌ NADH + H+ + S-Formylglutathione in the cytoplasm. R1266, encoded by CAC3375.
- 2-Hydroxy-4-isopropenylcyclohexane-1-carboxyl-CoA → H2O + Perillyl-CoA in the cytoplasm. R1269, encoded by CAC3392.
- Pinocarveol ⇌ 2 H+ + Pinocarvone in the cytoplasm. R1270, encoded by CAC3392.
- NAD + 3-Hydroxy-2,6-dimethyl-5-methylene-heptanoyl-CoA ⇌ NADH + H+ + 2,6-Dimethyl-5-methylene-3-oxo-heptanoyl-CoA in the cytoplasm. R1271, encoded by CAC3392.
- L-Allothreonine → Glycine + Acetaldehyde in the cytoplasm. R1273, encoded by CAC3420.
- 2 Xylose ⇌ 2 H2O + 1,4-beta-D-Xylan in the cytoplasm. R1279, encoded by CAC3452.
- (R)-3-Hydroxydecanoyl-[acyl-carrier protein] ⇌ H2O + (2E)-Decenoyl-[acp] in the cytoplasm. R1292, encoded by CAC3571.
- NADH + H+ + (2E)-Decenoyl-[acp] → NAD + Decanoyl-ACP in the cytoplasm. R1755, no gene assigned.
- D-3-Hydroxyhexanoyl-[acp] ⇌ H2O + (2E)-Hexenoyl-[acp] in the cytoplasm. R1293, encoded by CAC3571.
- NADH + H+ + (2E)-Hexenoyl-[acp] → NAD + Hexanoyl-ACP in the cytoplasm. R1759, no gene assigned.
- R-3-hydroxypalmitoyl-acyl-carrierprotein- ⇌ H2O + (2E)-Hexadecenoyl-[acp] in the cytoplasm. R1295, encoded by CAC3571.
- NADH + H+ + (2E)-Hexadecenoyl-[acp] → NAD + hexadecanoyl-acp in the cytoplasm. R1749, no gene assigned.
- H2O + hexadecanoyl-acp → H+ + Palmitate + ACP in the cytoplasm. R1519, no gene assigned.
- (R)-3-Hydroxybutanoyl-[acyl-carrier protein] ⇌ H2O + But-2-enoyl-[acyl-carrier protein] in the cytoplasm. R1296, encoded by CAC3571.
- NADPH + H+ + But-2-enoyl-[acyl-carrier protein] → NADP + Butyryl-ACP in the cytoplasm. R1761, no gene assigned.
- HMA ⇌ H2O + (2E)-Tetradecenoyl-[acp] in the cytoplasm. R1300, encoded by CAC3571.
- NADH + H+ + (2E)-Tetradecenoyl-[acp] → NAD + Myristoyl-ACP in the cytoplasm. R1750, no gene assigned.
- NADPH + H+ + (2E)-Tetradecenoyl-[acp] → NADP + Myristoyl-ACP in the cytoplasm. R1751, no gene assigned.
- (R)-3-Hydroxyoctanoyl-[acyl-carrier protein] ⇌ H2O + (2E)-Octenoyl-[acp] in the cytoplasm. R1308, encoded by CAC3571.
- NADH + H+ + (2E)-Octenoyl-[acp] → NAD + Octanoyl-ACP in the cytoplasm. R1757, no gene assigned.
- D-3-Hydroxydodecanoyl-[acp] ⇌ H2O + (2E)-Dodecenoyl-[acp] in the cytoplasm. R1315, encoded by CAC3571.
- NADH + H+ + (2E)-Dodecenoyl-[acp] → NAD + Dodecanoyl-ACP in the cytoplasm. R1753, no gene assigned.
- H2O + GTP → Formamidopyrimidine nucleoside triphosphate in the cytoplasm. R1341, encoded by CAC3626.
- H2O + GTP → Formate + H+ + 7,8-Dihydroneopterin 3'-triphosphate in the cytoplasm. R1344, encoded by CAC3626.
- H2O + cellobiose 6-phoshate → D-Glucose + D-glucose-6-phosphate in the cytoplasm. R1362, encoded by CAP0010 or CAC1084 or CAC1405 or CAC1408 or CAC0743.
- H2O + H+ + L-2-Lysophosphatidylethanolamine → Glycerophosphoethanolamine + ocdca in the cytoplasm. R1380, encoded by CAP0133 or CAC2246.
- H+ + H2CO3 ⇌ H2O + CO2 in the cytoplasm. R1433, no gene assigned.
- H+ + Pretyrosine → H2O + CO2 + L-Phenylalanine in the cytoplasm. R1434, no gene assigned.
- 2 H+ + Carbamate ⇌ CO2 + NH3 in the cytoplasm. R1447, no gene assigned.
- 2 H2O + Cellulose ⇌ CELB in the cytoplasm. R1472, no gene assigned.
- H2O + CELB → 2 D-Glucose in the cytoplasm. R1355, encoded by CAP0010 or CAC1084 or CAC0385.
- H2O + CELB → 2 beta-D-Glucose in the cytoplasm. R1356, encoded by CAP0010 or CAC1084 or CAC0385. Closed in the default model.
- H2O + ATP + Selenomethionine ⇌ Phosphate + PPi + Se-Adenosylselenomethionine in the cytoplasm. R1478, no gene assigned.
- Se-Adenosylselenomethionine + R ⇌ Se-Adenosylselenohomocysteine + CH3-R in the cytoplasm. R1732, no gene assigned.
- H2O + ATP → ADP + Phosphate + H+ in the cytoplasm. R1483, no gene assigned.
- H2O + Maltose → 2 D-Glucose in the cytoplasm. R1503, no gene assigned.
- H2O + 4-Imidazolone-5-propanoate → N-Formimino-L-glutamate in the cytoplasm. R1512, no gene assigned.
- H2O + N-acetyl-LL-2,6-diaminopimelate → Acetate + LL-2,6-Diaminopimelate in the cytoplasm. R1513, no gene assigned. Closed in the default model.
- H2O + 5-Hydroxyisourate → CO2 + Allantoin in the cytoplasm. R1515, no gene assigned.
- H2O + 5-Hydroxyisourate → CO2 + (R)-Allantoin in the cytoplasm. R1516, no gene assigned.
- H2O + Lecithin → Phosphocholine + 1,2-Diacyl-sn-glycerol in the cytoplasm. R1521, no gene assigned. Closed in the default model.
- Starch ⇌ Dextrin in the cytoplasm. R1522, no gene assigned.
- ATP + GLCN → ADP + 6-Phospho-D-gluconate in the cytoplasm. R1545, no gene assigned.
- ATP + C15810 ⇌ PPi + C15813 in the cytoplasm. R1558, no gene assigned.
- NAD + 3,4-Dihydroxyphenylethyleneglycol ⇌ NADH + H+ + 3,4-Dihydroxymandelaldehyde in the cytoplasm. R1565, encoded by CAC3375 or CAP0035 or CAP0162.
- H2O + 5-Amino-6--5-phosphoribitylaminouracil → Phosphate + H+ + 4--1-D-Ribitylamino-5-aminouracil in the cytoplasm. R1599, no gene assigned.
- PPi + cGMP → GTP in the cytoplasm. R1606, no gene assigned.
- FAD + 2-Methylbutyryl-CoA → FADH2 + Tiglyl-CoA in the cytoplasm. R1609, no gene assigned.
- H+ + L-2-Amino-acetoacetate → CO2 + Aminoacetone in the cytoplasm. R1663, no gene assigned.
- H+ + 2-Amino-3-oxo-4-phosphonooxybutyrate → CO2 + 3-Amino-2-oxopropyl phosphate in the cytoplasm. R1668, no gene assigned.
- H+ + 5-Hydroxy-2-oxo-4-ureido-2,5-dihydro-1H-imidazole-5-carboxylate → CO2 + Allantoin in the cytoplasm. R1669, no gene assigned.
- H+ + 5-Hydroxy-2-oxo-4-ureido-2,5-dihydro-1H-imidazole-5-carboxylate → CO2 + (R)-Allantoin in the cytoplasm. R1670, no gene assigned.
- 4-Hydroxybenzoate + Polyprenyl diphosphate ⇌ PPi + 4-Hydroxy-3-polyprenylbenzoate in the cytoplasm. R1693, no gene assigned.
- Xylose ⇌ D-Lyxulose in the cytoplasm. R1694, no gene assigned.
- Sedoheptulose7-phosphate ⇌ D-Glycero-D-manno-heptose7-phosphate in the cytoplasm. R1703, no gene assigned.
- D-Glucarate → H2O + 5-Dehydro-4-deoxy-D-glucarate in the cytoplasm. R1711, no gene assigned.
- D-Glucarate → H2O + 2-Dehydro-3-deoxy-D-glucarate in the cytoplasm. R1712, no gene assigned.
- 2-Dehydro-3-deoxy-D-glucarate → Pyruvate + Tartronate semialdehyde in the cytoplasm. R1729, no gene assigned.
- (S)-3-Hydroxybutyryl-CoA → H2O + Crotonyl-CoA in the cytoplasm. R1719, no gene assigned. Closed in the default model.
- NADH + H+ + Crotonyl-CoA → NAD + Butyryl-CoA in the cytoplasm. R1017, encoded by CAC2711.
- Phosphate + H+ + Butyryl-CoA ⇌ CoA + Butanoylphosphate in the cytoplasm. R1150, encoded by CAC3076.
- ADP + Butanoylphosphate → ATP + H+ + Butyrate in the cytoplasm. R1148, encoded by CAC3075.
- NADH + H+ + Butyryl-CoA → NAD + CoA + Butanal in the cytoplasm. R1371, encoded by CAP0035 and CAP0162.
- NADH + H+ + Butanal ⇌ NAD + n-Butanol in the cytoplasm. R1248, encoded by CAC3298 and CAC3299.
- FAD + Butyryl-CoA → Crotonyl-CoA + FADH2 in the cytoplasm. R1765, no gene assigned. Closed in the default model.
- (R)-3-Hydroxybutanoyl-CoA ⇌ H2O + Crotonyl-CoA in the cytoplasm. R1020, encoded by CAC2712.
- (S)-3-Hydroxybutyryl-CoA ⇌ (R)-3-Hydroxybutanoyl-CoA in the cytoplasm. R1720, no gene assigned.
- Toxopyrimidine → AIR in the cytoplasm. R1723, no gene assigned.
- 2-Oxo-6-aminocaproate → H2O + H+ + delta1-Piperideine-2-carboxylate in the cytoplasm. R1726, no gene assigned.
- 5-Formyltetrahydrofolate → 10-Formyltetrahydrofolate in the cytoplasm. R1727, no gene assigned. Closed in the default model.
- L-2-Amino-6-oxopimelate → H2O + H+ + tetrahydrodipicolinate in the cytoplasm. R1728, no gene assigned.
- 2-Aminoadipate 6-semialdehyde → H2O + H+ + delta1-Piperideine-6-L-carboxylate in the cytoplasm. R1730, no gene assigned.
- NADPH + H+ + 3-Oxostearoyl-[acp] → NADP + 3-Hydroxystearoyl-[acp] in the cytoplasm. R1764, no gene assigned.
- NAD + NADPH ⇌ NADH + NADP in the cytoplasm. R1787, no gene assigned.
- H2O + PPi → 2 Phosphate + 2 H+ in the cytoplasm. R1788, no gene assigned.
- H2O + dAMP → Phosphate + H+ + Deoxyadenosine in the cytoplasm. R0698, encoded by CAC1963 or CAC0353. Closed in the default model.
- H2O + H+ + Deoxyadenosine → NH3 + Deoxyinosine in the cytoplasm. R1139, encoded by CAC3005.
- ATP + Deoxyadenosine → ADP + dAMP in the cytoplasm. R1551, no gene assigned.